One subsystem of AGORA2 Acinetobacter baumannii TYTH 1, a genome-scale metabolic model of Acinetobacter baumannii TYTH 1, version 2.01: 6 reactions and 2 genes.

1. Chloramphenicol Microbiota nitroreduction
   Chloramphenicol + H+ + NADPH <-> H2O + NADP+ + Nitrosochloramphenicol  (cytosol)
   Genes: 1100841.3.2591.peg or 1100841.3.3316.peg

2. Cytochrome Cbb3 oxidase (Ubiquinol), periplasmatic
   4 H+ [cytosol] + 0.5 O2 [cytosol] + Ubiquinol-8 [cytosol] -> H2O [cytosol] + 4 H+ [periplasm] + Ubiquinone-8 [cytosol]

3. Clonazepam Microbiota nitroreduction
   Clonazepam + 3 H+ + 3 NADPH <-> 7-Aminoclonazepam + 2 H2O + 3 NADP+  (cytosol)
   Genes: 1100841.3.2591.peg or 1100841.3.3316.peg

4. H+/K+ Gastric/Non-Gastric P-ATPase And ABC ATPase, periplasmatic, EC 3.6.3.10, 3.6.3.12
   ATP [cytosol] + H2O [cytosol] + potassium [periplasm] -> ADP [cytosol] + H+ [periplasm] + potassium [cytosol] + phosphate [cytosol]

5. Nitrazepam Microbiota nitroreduction
   3 H+ + 3 NADPH + Nitrazepam, Benzalin, Neozepam <-> 7-Amino Nitrozepam + 2 H2O + 3 NADP+  (cytosol)
   Genes: 1100841.3.2591.peg or 1100841.3.3316.peg

6. NAD(P) transhydrogenase, periplasmatic, EC 1.6.1.1
   2 H+ [periplasm] + NADH [cytosol] + NADP+ [cytosol] -> 2 H+ [cytosol] + NAD+ [cytosol] + NADPH [cytosol]

Genes: 1100841.3.2591.peg, 1100841.3.3316.peg

Subsystem: Drug metabolism